E_coli_KTE31_388739.3_gf_def (MGXlab/DNNGIOR): Reactions with no subsystem (part 1 of 2)
Organism: an organism or community that the file does not name
269 reactions.

- (R)-3-hydroxy-cis-myristol-7-eoyl-[acyl-carrier protein] <=> trans-3-cis-7-myristoleoyl-[acyl-carrier protein] + H2O in the cytosol. 3-hydroxyacyl-[acyl-carrier-protein] dehydratase (n-C14:1) (EC 4.2.1.61), no gene assigned.
- (R)-3-hydroxy-cis-palm-9-eoyl-[acyl-carrier protein] <=> trans-3-cis-9-palmitoleoyl-[acyl-carrier protein] + H2O in the cytosol. 3-hydroxyacyl-[acyl-carrier-protein] dehydratase (n-C16:1) (EC 4.2.1.61), no gene assigned.
- three disacharide linked murein units (tetrapeptide crosslinked tetrapeptide (A2pm->D-ala) & tetrapeptide corsslinked tetrapeptide (A2pm->D-ala)) (middle of chain) + H2O <=> three disacharide linked murein units (tetrapeptide crosslinked tetrapeptide (A2pm->D-ala), one uncrosslinked tetrapaptide) (middle of chain) in the cytosol. murein D,D-endopeptidase (murein4px4px4p) (periplasm), no gene assigned.
- 2-tetradec-7-enoyl-sn-glycerol 3-phosphate + H2O => Glycerol-3-phosphate + tetradecenoate + 2 H+ in the cytosol. Lysophospholipase L2 (2-acylglycerophosphotidate, n-C14:1) (EC 3.1.1.5), no gene assigned.
- 2-tetradecanoyl-sn-glycerol 3-phosphate + H2O <=> Myristic acid + 2 H+ + Glycerol-3-phosphate in the cytosol. Lysophospholipase L2 (2-acylglycerophosphotidate, n-C14:0) (EC 3.1.1.5), no gene assigned.
- 2-hexadec-9-enoyl-sn-glycerol 3-phosphate + H2O <=> hexadecenoate + 2 H+ + Glycerol-3-phosphate in the cytosol. Lysophospholipase L2 (2-acylglycerophosphotidate, n-C16:1) (EC 3.1.1.5), no gene assigned.
- Menaquinone 8 + Glycerol-3-phosphate => Menaquinol 8 + Glycerone-phosphate in the cytosol. glycerol-3-phosphate dehydrogenase (menaquinone-8) (EC 1.1.99.5), no gene assigned.
- H2O + Glycerone-phosphate => Glycerone + Phosphate in the cytosol. Glycerone phosphate phosphohydrolase (alkaline optimum) (EC 3.1.3.1, 3.1.3.2), no gene assigned.
- FAD + L-Aspartate + Glycerone-phosphate <=> 2 H2O + Phosphate + H+ + FADH2 + Quinolinate in the cytosol. L-aspartate oxidase, no gene assigned.
- 5 PRPP + 3 Quinolinate + H+ <=> 13 CO + 6 PPi + 3 Nicotinate ribonucleotide in the cytosol. Nicotinate_nucleotide_pyrophosphate_phosphoribosyltransferase_carboxylating_, no gene assigned.
- CO2 + Niacin <=> H+ + Quinolinate in the cytosol. rxn01267, no gene assigned.
- S-Adenosyl-L-methionine + H+ + 2-Demethylmenaquinone 8 <=> S-Adenosyl-homocysteine + Menaquinol 8 in the cytosol. S-adenosylmethione:2-demthylmenaquinone methyltransferase (menaquinone 8), no gene assigned.
- S-Adenosyl-homocysteine + H+ + Menaquinone 7 => S-Adenosyl-L-methionine + 2dmmq7 in the cytosol. S-adenosylmethione:2-demthylmenaquinone methyltransferase (menaquinone 7), no gene assigned.
- 8 Malonyl-CoA + 11 NADPH + S-Adenosyl-L-methionine + Acetyl-CoA + 10 H+ <=> Dihydromonacolin L in the cytosol. acyl-CoA:malonyl-CoA C-acyltransferase (decarboxylating, oxoacyl- (EC 2.3.1.161), no gene assigned.
- 0.00280616 Siroheme + 0.0250106 core oligosaccharide lipid A + 0.00280616 Ca2+ + 0.0311453 Stearoylcardiolipin (B. subtilis) + 0.00280616 Cl- + 0.00280616 Calomide + 0.00280616 Fe2+ + 0.00280616 Riboflavin + 0.00280616 FMN + 0.00280616 Spermidine + 0.0311453 phosphatidylethanolamine dioctadecanoyl + 0.0311453 Phosphatidylglycerol dioctadecanoyl + 0.427934 L-Alanine + DNA replication + 0.246697 L-Arginine + Protein biosynthesis + 0.00280616 Cu2+ + 0.00280616 2-Demethylmenaquinone 8 + 0.241799 L-Isoleucine + 0.00280616 5-Methyltetrahydrofolate + 0.154519 L-Phenylalanine + RNA transcription + 0.00280616 Putrescine + 0.200831 L-Asparagine + 0.0157642 dATP + 0.352233 L-Valine + 0.0472019 L-Tryptophan + 0.0162769 dGTP + 0.00280616 fe3 + 0.0761465 L-Cysteine + 0.00280616 TPP + 0.0792636 L-Histidine + 0.00280616 K+ + 0.285438 L-Lysine + 0.00280616 Mg + 0.00280616 Tetrahydrofolate + 0.00280616 Ubiquinone-8 + 0.00280616 Heme + 0.0250106 Peptidoglycan polymer (n subunits) + 0.00280616 Menaquinone 8 + 0.00280616 NAD + 40.1102 ATP + 0.219088 L-Glutamate + 0.0908319 UTP + 0.00280616 CoA + 0.00280616 Sulfate + 0.00280616 Mn2+ + 0.00280616 Zn2+ + 0.211073 L-Threonine + 0.00280616 10-Formyltetrahydrofolate + 0.00280616 Pyridoxal phosphate + 0.00280616 BIOT + 0.00280616 ACP + 0.00280616 S-Adenosyl-L-methionine + 0.0157642 TTP + 0.135407 GTP + 0.375389 L-Leucine + 0.00280616 GSH + 0.00280616 Co2+ + 0.200831 L-Aspartate + 0.184355 L-Proline + 0.0841036 CTP + 0.219088 L-Glutamine + 0.00280616 NADP + 0.50987 Glycine + 0.0162769 dCTP + 0.127801 L-Methionine + 0.00280616 UDP-N-acetylglucosamine + 0.0250106 Bactoprenyl diphosphate + 0.120677 L-Tyrosine + 35.5403 H2O + 0.00280616 FAD + 0.179456 L-Serine => Biomass + 0.00280616 apo-ACP + 0.00280616 Dimethylbenzimidazole + 0.00280616 Cobinamide + 40 ADP + 40 H+ + 0.4846 PPi + 39.9972 Phosphate + 0.0250106 Peptidoglycan polymer (n-1 subunits) in the cytosol. bio1, no gene assigned.
- Dimethylbenzimidazole => Riboflavin in the cytosol. Nicotinate-nucleotide:dimethylbenzimidazole, no gene assigned.
- Undecaprenyl-diphospho-N-acetylmuramoyl--N-acetylglucosamine-L-ala-D-glu-meso-2-6-diaminopimeloyl-D-ala-D-ala + Peptidoglycan polymer (n-1 subunits) <=> Bactoprenyl diphosphate + Peptidoglycan polymer (n subunits) in the cytosol. Peptidoglycan subunit synthesis, no gene assigned.
- 2dmmq7 + S-Adenosyl-L-methionine + H+ => S-Adenosyl-homocysteine + Menaquinone 8 in the cytosol. S-adenosyl-L-methione:demethylmenaquinone methyltransferase (EC 2.1.1.163), no gene assigned.
- L-Lactate + Menaquinone 8 => Pyruvate + Menaquinol 8 in the cytosol. L-Lactate dehydrogenase (menaquinone) (EC 1.1.2.3), no gene assigned.
- UTP + Pyruvate => UDP + Phosphoenolpyruvate + H+ in the cytosol. UTP:pyruvate O2-phosphotransferase (EC 2.7.1.40), no gene assigned.
- Pyruvate + 2-Hydroxyethyl-ThPP <=> TPP + ALCTT in the cytosol. 2-Acetolactate pyruvate-lyase (carboxylating) (EC 2.2.1.6), no gene assigned.
- CDP-1,2-diisoheptadecanoylglycerol + Glycerol-3-phosphate <=> Diisoheptadecanoylphosphatidylglycerophosphate + CMP in the cytosol. isoheptadecanoyl-CDPdiacylglycerol:sn-glycerol-3-phosphate 3-phosphatidyltransferase (EC 2.7.8.5), no gene assigned.
- 1-octadec-11-enoyl-sn-glycerol 3-phosphate + H2O <=> octadecenoate + 2 H+ + Glycerol-3-phosphate in the cytosol. Lysophospholipase L1 (2-acylglycerophosphotidate, n-C18:1) (periplasm) (EC 3.1.1.5), no gene assigned.
- 2-dodecanoyl-sn-glycerol 3-phosphate + H2O <=> ddca + 2 H+ + Glycerol-3-phosphate in the cytosol. Lysophospholipase L2 (2-acylglycerophosphotidate, n-C12:0) (EC 3.1.1.5), no gene assigned.
- 2-hexadecanoyl-sn-glycerol 3-phosphate + H2O <=> Palmitate + 2 H+ + Glycerol-3-phosphate in the cytosol. Lysophospholipase L2 (2-acylglycerophosphotidate, n-C16:0) (EC 3.1.1.5), no gene assigned.
- 1-hexadecanoyl-sn-glycerol 3-phosphate + H2O <=> 2 H+ + Glycerol-3-phosphate + Palmitate in the cytosol. Lysophospholipase L1 (2-acylglycerophosphotidate, n-C16:0) (periplasm) (EC 3.1.1.5), no gene assigned.
- 1-hexadec-9-enoyl-sn-glycerol 3-phosphate + H2O <=> 2 H+ + Glycerol-3-phosphate + hexadecenoate in the cytosol. Lysophospholipase L1 (2-acylglycerophosphotidate, n-C16:1) (periplasm) (EC 3.1.1.5), no gene assigned.
- Glycerol-3-phosphate + CDP-1,2-dihexadec-9-enoylglycerol <=> CMP + Phosphatidylglycerophosphate dihexadec-9-enoyl in the cytosol. Phosphatidylglycerol synthase (n-C16:1) (EC 2.7.8.5), no gene assigned.
- Phosphatidylglycerophosphate dihexadec-9-enoyl + H2O => Phosphatidylglycerol dihexadec-9-enoyl + Phosphate + H+ in the cytosol. phosphatidylglycerol phosphate phosphatase (n-C16:1) (EC 3.1.3.27), no gene assigned.
- Glycerol-3-phosphate + CDP-1,2-dianteisopentadecanoylglycerol <=> Dianteisopentadecanoylphosphatidylglycerophosphate + CMP in the cytosol. anteisopentadecanoyl-CDPdiacylglycerol:sn-glycerol-3-phosphate 3-phosphatidyltransferase (EC 2.7.8.5), no gene assigned.
- H2O + Dianteisopentadecanoylphosphatidylglycerophosphate => Dianteisopentadecanoylphosphatidylglycerol + Phosphate + H+ in the cytosol. anteisopentadecanoyl-Phosphatidylglycerophosphate phosphohydrolase (EC 3.1.3.27), no gene assigned.
- 1-octadecanoyl-sn-glycerol 3-phosphate + H2O <=> H+ + Glycerol-3-phosphate + ocdca in the cytosol. Lysophospholipase L1 (2-acylglycerophosphotidate, n-C18:0) (periplasm) (EC 3.1.1.5), no gene assigned.
- 2-octadecanoyl-sn-glycerol 3-phosphate + H2O <=> ocdca + 2 H+ + Glycerol-3-phosphate in the cytosol. Lysophospholipase L2 (2-acylglycerophosphotidate, n-C18:0) (EC 3.1.1.5), no gene assigned.
- CDP-1,2-dihexadecanoylglycerol + Glycerol-3-phosphate <=> Phosphatidylglycerophosphate dihexadecanoyl + CMP in the cytosol. Phosphatidylglycerol synthase (n-C16:0) (EC 2.7.8.5), no gene assigned.
- H2O + Phosphatidylglycerophosphate dihexadecanoyl => Phosphatidylglycerol dihexadecanoyl + Phosphate + H+ in the cytosol. phosphatidylglycerol phosphate phosphatase (n-C16:0) (EC 3.1.3.27), no gene assigned.
- Glycerol-3-phosphate + 0.01 CDP-diacylglycerol => CMP + H+ + 0.01 Phosphatidylglycerophosphate in the cytosol. CDGPT_BS, no gene assigned.
- H2O + 1-tetradecanoyl-sn-glycerol 3-phosphate <=> H+ + Glycerol-3-phosphate + Myristic acid in the cytosol. Lysophospholipase L1 (2-acylglycerophosphotidate, n-C14:0) (periplasm) (EC 3.1.1.5), no gene assigned.
- CDP-1,2-dioctadec-11-enoylglycerol + Glycerol-3-phosphate <=> Phosphatidylglycerophosphate dioctadec-11-enoyl + CMP in the cytosol. Phosphatidylglycerol synthase (n-C18:1) (EC 2.7.8.5), no gene assigned.
- CDP-1,2-diisohexadecanoylglycerol + Glycerol-3-phosphate <=> Diisohexadecanoylphosphatidylglycerophosphate + CMP in the cytosol. isohexadecanoyl-CDPdiacylglycerol:sn-glycerol-3-phosphate 3-phosphatidyltransferase (EC 2.7.8.5), no gene assigned.
- Diisohexadecanoylphosphatidylglycerophosphate + H2O => Diisohexadecanoylphosphatidylglycerol + Phosphate + H+ in the cytosol. isohexadecanoyl-Phosphatidylglycerophosphate phosphohydrolase (EC 3.1.3.27), no gene assigned.
- CDP-1,2-diisopentadecanoylglycerol + Glycerol-3-phosphate <=> Diisopentadecanoylphosphatidylglycerophosphate + CMP in the cytosol. isopentadecanoyl-CDPdiacylglycerol:sn-glycerol-3-phosphate 3-phosphatidyltransferase (EC 2.7.8.5), no gene assigned.
- Diisopentadecanoylphosphatidylglycerophosphate + H2O => Diisopentadecanoylphosphatidylglycerol + Phosphate + H+ in the cytosol. isopentadecanoyl-Phosphatidylglycerophosphate phosphohydrolase (EC 3.1.3.27), no gene assigned.
- 2-octadec-11-enoyl-sn-glycerol 3-phosphate + H2O <=> octadecenoate + 2 H+ + Glycerol-3-phosphate in the cytosol. Lysophospholipase L2 (2-acylglycerophosphotidate, n-C18:1) (EC 3.1.1.5), no gene assigned.
- Glycerol-3-phosphate + CDP-1,2-ditetradec-7-enoylglycerol <=> CMP + Phosphatidylglycerophosphate ditetradec-7-enoyl in the cytosol. Phosphatidylglycerol synthase (n-C14:1) (EC 2.7.8.5), no gene assigned.
- Phosphatidylglycerophosphate ditetradec-7-enoyl + H2O => Phosphatidylglycerol ditetradec-7-enoyl + Phosphate + H+ in the cytosol. phosphatidylglycerol phosphate phosphatase (n-C14:1) (EC 3.1.3.27), no gene assigned.
- Glycerophosphoserine + H2O <=> L-Serine + H+ + Glycerol-3-phosphate in the cytosol. Glycerophosphodiester phosphodiesterase (Glycerophosphoserine) (EC 3.1.4.46), no gene assigned.
- CDP-1,2-diisotetradecanoylglycerol + L-Serine => Diisotetradecanoylphosphatidylserine + CMP + 2 H+ in the cytosol. isotetradecanoyl-CDPdiacylglycerol-serine O-phosphatidyltransferase (EC 2.7.8.8), no gene assigned.
- 2 H+ + Diisotetradecanoylphosphatidylserine => Diisotetradecanoylphosphatidylethanolamine + CO2 in the cytosol. isotetradecanoyl-phosphatidylserine decarboxylase (EC 4.1.1.65), no gene assigned.
- CDP-1,2-ditetradec-7-enoylglycerol + L-Serine => phosphatidylserine ditetradec-7-enoyl + CMP + 2 H+ in the cytosol. Phosphatidylserine syntase (n-C14:1) (EC 2.7.8.8), no gene assigned.
- phosphatidylserine ditetradec-7-enoyl + 2 H+ => phosphatidylethanolamine ditetradec-7-enoyl + CO2 in the cytosol. Phosphatidylserine decarboxylase (n-C14:1) (EC 4.1.1.65), no gene assigned.
- Homocysteine + L-Serine <=> Cystathionine + H2O in the cytosol. L-Serine hydro-lyase (adding homocysteine) (EC 4.2.1.22), no gene assigned.
- Succinate + H+ + Cystathionine <=> L-Cysteine + O-Succinyl-L-homoserine in the cytosol. O-Succinyl-L-homoserine succinate-lyase (adding cysteine) (EC 2.5.1.48), no gene assigned.
- L-Cystine + 2 H+ <=> 2 L-Cysteine in the cytosol. rxn11118, no gene assigned.
- Gly-Cys + H2O <=> Glycine + L-Cysteine in the cytosol. Gly-Cys aminopeptidase (EC 3.4.11.2), no gene assigned.
- Gly-Leu + H2O <=> Glycine + L-Leucine in the cytosol. Gly-Leu aminopeptidase (EC 3.4.11.2), no gene assigned.
- gly-asn-L + H2O <=> Glycine + L-Asparagine in the cytosol. aminopeptidase, no gene assigned.
- 0.378 L-Glutamate + 0.74 Glycine + 0.624 L-Alanine + 0.38 L-Lysine + 0.417 L-Aspartate + 0.319 L-Arginine + 0.529 L-Serine + 0.372 L-Methionine + 0.272 L-Tryptophan + 0.336 L-Phenylalanine + 0.307 L-Tyrosine + 0.423 L-Leucine + 0.358 L-Histidine + 0.483 L-Proline + 0.474 L-Valine + 0.467 L-Threonine + 0.423 L-Isoleucine + 0.231 L-Cystine <=> Amino acid in the cytosol. Amioacid_synthesis_c, no gene assigned.
- 6.799 Protein + 0.781 Amino acid + 0.061 Nucleic_acids <=> Nitrogenous compounds in the cytosol. Nitrogenous_compound_synthesis_c, no gene assigned.
- NADH + O2 + Nitrogenous compounds <=> NAD + NH3 + Carboxylic acid in the cytosol. Nitrogenous compounds,NADH:oxygen oxidoreductase (3-hydroxylating, (EC 1.14.13.35), no gene assigned.
- 2 H2O + Lecithin <=> 2 Carboxylic acid + 2 H+ + Glycerophosphocholine in the cytosol. 2-Lysophosphatidylcholine acylhydrolase (EC 3.1.1.5), no gene assigned.
- Gly-Phe + H2O <=> L-Phenylalanine + Glycine in the cytosol. Gly-Phe aminopeptidase (EC 3.4.11.2), no gene assigned.
- 0.4928 L-Glutamate + 0.7723 Glycine + 0.5051 L-Alanine + 0.6114 L-Lysine + 0.2801 L-Aspartate + 0.3653 L-Arginine + 0.4928 L-Glutamine + 0.4091 L-Serine + 0.2145 L-Methionine + 0.1028 L-Tryptophan + 0.3329 L-Phenylalanine + 0.2097 L-Tyrosine + 0.1073 L-Cysteine + 0.6555 L-Leucine + 0.1546 L-Histidine + 0.3041 L-Proline + 0.2801 L-Asparagine + 0.5807 L-Valine + 0.3526 L-Threonine + 0.5107 L-Isoleucine <=> Protein in the cytosol. Protein synthesis (B. subtilis), no gene assigned.
- gly-glu-L + H2O <=> L-Glutamate + Glycine in the cytosol. aminopeptidase, no gene assigned.
- ATP + L-Glutamate <=> L-Glutamyl-tRNA-Glu + PPi + AMP in the cytosol. Glutamyl-tRNA synthetase, no gene assigned.
- 33 ATP + 26 L-Glutamate + 12 tRNA-Glu <=> 22 PPi + 43 AMP + 39 H+ + 6 L-Glutamyl-tRNA-Glu in the cytosol. L_Glutamate_tRNA_Glu_ligase__AMP_forming_, no gene assigned.
- L-3-Cyanoalanine + L-Glutamate + H+ => gamma-Glutamyl-3-aminopropiononitrile + H2O + CO2 in the cytosol. (5-Glutamyl)-peptide:amino-acid 5-glutamyltransferase (EC 2.3.2.2), no gene assigned.
- 10-Formyltetrahydrofolate + ATP + L-Glutamate => 10-Formyl-THF-L-glutamate + ADP + Phosphate + H+ in the cytosol. 10-Formyltetrahydrofolate:L-glutamate ligase (ADP-forming) (EC 6.3.2.12, 6.3.2.17), no gene assigned.
- L-alanylglycine + H2O <=> Glycine + L-Alanine in the cytosol. aminopeptidase (EC 3.4.13.18), no gene assigned.
- Gly-Met + H2O <=> Glycine + L-Methionine in the cytosol. aminopeptidase (EC 3.4.13.18), no gene assigned.
- Gly-Gln + H2O <=> Glycine + L-Glutamine in the cytosol. aminopeptidase (EC 3.4.13.18), no gene assigned.
- met-L-ala-L + H2O + H+ <=> L-Alanine + L-Methionine in the cytosol. aminopeptidase, no gene assigned.
- ala-L-asp-L + H2O <=> L-Alanine + L-Aspartate in the cytosol. aminopeptidase (EC 3.4.13.18), no gene assigned.
- Ala-His + H2O <=> L-Alanine + L-Histidine in the cytosol. aminopeptidase (EC 3.4.13.18), no gene assigned.
- ala-L-Thr-L + H2O <=> L-Threonine + L-Alanine in the cytosol. aminopeptidase, no gene assigned.
- L-Methionine Sulfoxide + trdrd <=> H2O + L-Methionine + trdox in the cytosol. L-methionine-S-oxide reductase (EC 1.8.4.5), no gene assigned.
- Peptide-L-methionine + H2O + trdox <=> Peptide-L-methionine (R)-S-oxide + trdrd in the cytosol. peptide-methionine:thioredoxin-disulfide S-oxidoreductase (EC 1.8.4.12), no gene assigned.
- trdrd + H2O2 => trdox + 2 H2O in the cytosol. hydrogen peroxide reductase (thioredoxin) (EC 1.11.1.-), no gene assigned.
- APS + trdrd => AMP + H+ + Sulfite + trdox in the cytosol. APSPTi (EC 1.8.4.10), no gene assigned.
- Trithionate + A + 2 H2O <=> AH2 + 3 Sulfite in the cytosol. Trithionate: (acceptor) oxidoreductase, no gene assigned.
- H2S2O3 + trdrd + O-Acetyl-L-serine => Sulfite + trdox + Acetate + H+ + L-Cysteine in the cytosol. cysteine synthase (Thiosulfate) (EC 2.5.1.47, 2.5.1.49), no gene assigned.
- Tetrahydrobiopterin + O2 + L-Phenylalanine => L-Tyrosine + 4a-Hydroxytetrahydrobiopterin in the cytosol. L-phenylalanine,tetrahydrobiopterin:oxygen (EC 1.14.16.1), no gene assigned.
- 4a-Hydroxytetrahydrobiopterin <=> Dihydrobiopterin + H2O in the cytosol. 4a-hydroxytetrahydrobiopterin hydro-lyase (EC 4.2.1.96), no gene assigned.
- CDP-1,2-dihexadec-9-enoylglycerol + L-Serine => phosphatidylserine dihexadec-9-enoyl + CMP + 2 H+ in the cytosol. Phosphatidylserine syntase (n-C16:1) (EC 2.7.8.8), no gene assigned.
- phosphatidylserine dihexadec-9-enoyl + 2 H+ => phosphatidylethanolamine dihexadec-9enoyl + CO2 in the cytosol. Phosphatidylserine decarboxylase (n-C16:1) (EC 4.1.1.65), no gene assigned.
- CDP-1,2-ditetradecanoylglycerol + L-Serine => phosphatidylserine ditetradecanoyl + CMP + 2 H+ in the cytosol. Phosphatidylserine syntase (n-C14:0) (EC 2.7.8.8), no gene assigned.
- 2 H+ + phosphatidylserine ditetradecanoyl => phosphatidylethanolamine ditetradecanoyl + CO2 in the cytosol. Phosphatidylserine decarboxylase (n-C14:0) (EC 4.1.1.65), no gene assigned.
- CDP-1,2-dianteisopentadecanoylglycerol + L-Serine => Dianteisopentadecanoylphosphatidylserine + CMP + 2 H+ in the cytosol. anteisopentadecanoyl-CDPdiacylglycerol-serine O-phosphatidyltransferase (EC 2.7.8.8), no gene assigned.
- 2 H+ + Dianteisopentadecanoylphosphatidylserine => Dianteisopentadecanoylphosphatidylethanolamine + CO2 in the cytosol. anteisopentadecanoyl-phosphatidylserine decarboxylase (EC 4.1.1.65), no gene assigned.
- L-Serine + CDP-1,2-diisopentadecanoylglycerol => Diisopentadecanoylphosphatidylserine + CMP + 2 H+ in the cytosol. isopentadecanoyl-CDPdiacylglycerol-serine O-phosphatidyltransferase (EC 2.7.8.8), no gene assigned.
- Diisopentadecanoylphosphatidylserine + 2 H+ => Diisopentadecanoylphosphatidylethanolamine + CO2 in the cytosol. isopentadecanoyl-phosphatidylserine decarboxylase (EC 4.1.1.65), no gene assigned.
- CDP-1,2-dianteisoheptadecanoylglycerol + L-Serine => Dianteisoheptadecanoylphosphatidylserine + CMP + 2 H+ in the cytosol. anteisoheptadecanoyl-CDPdiacylglycerol-serine O-phosphatidyltransferase (EC 2.7.8.8), no gene assigned.
- L-Serine + CDP-1,2-dihexadecanoylglycerol => CMP + 2 H+ + phosphatidylserine dihexadecanoyl in the cytosol. Phosphatidylserine syntase (n-C16:0) (EC 2.7.8.8), no gene assigned.
- phosphatidylserine dihexadecanoyl + 2 H+ => CO2 + phosphatidylethanolamine dihexadecanoyl in the cytosol. Phosphatidylserine decarboxylase (n-C16:0) (EC 4.1.1.65), no gene assigned.
- applipoprotein + phosphatidylethanolamine dihexadecanoyl <=> Lipoprotein + H+ + 2-Acyl-sn-glycero-3-phosphoethanolamine (n-C16:0) in the cytosol. apolipoprotein N-acyltransferase (phosphatidylethanolamine, periplasm), no gene assigned.
- 2-Acyl-sn-glycero-3-phosphoethanolamine (n-C16:0) + H2O <=> Palmitate + H+ + Glycerophosphoethanolamine in the cytosol. Lysophospholipase L2 (2-acylglycerophosphoethanolamine, n-C16:0) (EC 3.1.1.5), no gene assigned.
- 1-Acyl-sn-glycero-3-phosphoglycerol hexadecanoyl + H2O <=> H+ + Palmitate + Glycerophosphoglycerol in the cytosol. Lysophospholipase L1 (2-acylglycerophosphoglycerol, n-C16:0) (periplasm) (EC 3.1.1.5), no gene assigned.
- 2-Acyl-sn-glycero-3-phosphoglycerol hexadecanoyl + H2O <=> H+ + Palmitate + Glycerophosphoglycerol in the cytosol. Lysophospholipase L2 (2-acylglycerophosphoglycerol, n-C16:0) (EC 3.1.1.5), no gene assigned.
- 2-Acyl-sn-glycero-3-phosphoglycerol dodecanoyl + H2O <=> ddca + Glycerophosphoglycerol + H+ in the cytosol. Lysophospholipase L2 (2-acylglycerophosphoglycerol, n-C12:0) (EC 3.1.1.5), no gene assigned.
- 1-Acyl-sn-glycero-3-phosphoglycerol dodecanoyl + H2O <=> H+ + ddca + Glycerophosphoglycerol in the cytosol. Lysophospholipase L1 (2-acylglycerophosphoglycerol, n-C12:0) (periplasm) (EC 3.1.1.5), no gene assigned.
- 1-Acyl-sn-glycero-3-phosphoethanolamine dodecanoyl + H2O <=> H+ + Glycerophosphoethanolamine + ddca in the cytosol. Lysophospholipase L1 (2-acylglycerophosphoethanolamine, n-C12:0) (periplasm) (EC 3.1.1.5), no gene assigned.
- 1-Acyl-sn-glycero-3-phosphoethanolamine tetradecanoyl + H2O <=> H+ + Glycerophosphoethanolamine + Myristic acid in the cytosol. Lysophospholipase L1 (2-acylglycerophosphoethanolamine, n-C14:0) (periplasm) (EC 3.1.1.5), no gene assigned.
- 1-Acyl-sn-glycero-3-phosphoethanolamine tetradec-7-enoyl + H2O <=> H+ + Glycerophosphoethanolamine + tetradecenoate in the cytosol. Lysophospholipase L1 (2-acylglycerophosphoethanolamine, n-C14:1) (periplasm) (EC 3.1.1.5), no gene assigned.
- 2-Acyl-sn-glycero-3-phosphoethanolamine (n-C18:0) + H2O <=> H+ + Glycerophosphoethanolamine + ocdca in the cytosol. Lysophospholipase L2 (2-acylglycerophosphoethanolamine, n-C18:0) (EC 3.1.1.5), no gene assigned.
- 2-Acyl-sn-glycero-3-phosphoethanolamine tetradecanoyl + H2O <=> Myristic acid + H+ + Glycerophosphoethanolamine in the cytosol. Lysophospholipase L2 (2-acylglycerophosphoethanolamine, n-C14:0) (EC 3.1.1.5), no gene assigned.
- 2-Acyl-sn-glycero-3-phosphoethanolamine hexadec-9-enoyl + H2O <=> H+ + Glycerophosphoethanolamine + hexadecenoate in the cytosol. Lysophospholipase L2 (2-acylglycerophosphoethanolamine, n-C16:1) (EC 3.1.1.5), no gene assigned.
- 1-Acyl-sn-glycero-3-phosphoethanolamine hexadec-9-enoyl + H2O <=> Glycerophosphoethanolamine + hexadecenoate + H+ in the cytosol. Lysophospholipase L1 (2-acylglycerophosphoethanolamine, n-C16:1) (periplasm) (EC 3.1.1.5), no gene assigned.
- 2-Acyl-sn-glycero-3-phosphoethanolamine dodecanoyl + H2O <=> H+ + Glycerophosphoethanolamine + ddca in the cytosol. Lysophospholipase L2 (2-acylglycerophosphoethanolamine, n-C12:0) (EC 3.1.1.5), no gene assigned.
- L-2-Lysophosphatidylethanolamine + H2O <=> H+ + Glycerophosphoethanolamine + octadecenoate in the cytosol. Lysophospholipase L1 (2-acylglycerophosphoethanolamine, n-C18:1) (periplasm) (EC 3.1.1.5), no gene assigned.
- 2-Acyl-sn-glycero-3-phosphoglycerol octadec-11-enoyl + H2O <=> H+ + Glycerophosphoglycerol + octadecenoate in the cytosol. Lysophospholipase L2 (2-acylglycerophosphoglycerol, n-C18:1) (EC 3.1.1.5), no gene assigned.
- 2-Acyl-sn-glycero-3-phosphoglycerol octadecanoyl + H2O <=> H+ + ocdca + Glycerophosphoglycerol in the cytosol. Lysophospholipase L2 (2-acylglycerophosphoglycerol, n-C18:0) (EC 3.1.1.5), no gene assigned.
- ocdca + ATP + 9 NAD + 9 CoA + 9 FAD <=> 9 NADH + PPi + AMP + 9 Acetyl-CoA + 9 H+ + 9 FADH2 in the cytosol. rxn11308, no gene assigned.
- 8 H2O + ATP + 8 NAD + 9 CoA + ocdca + 8 Ubiquinone-8 <=> 8 NADH + PPi + AMP + 9 Acetyl-CoA + 9 H+ + 8 Ubiquinol-8 in the cytosol. Fatty acid oxidation (octadecanoate:ubiquinone), no gene assigned.
- ATP + ocdca + 2-Acyl-sn-glycero-3-phosphoglycerol octadecanoyl => PPi + AMP + H+ + Phosphatidylglycerol dioctadecanoyl in the cytosol. 2-acyl-glycerophospho-glycerol acyltransferase (n-C18:0) (EC 2.3.1.40), no gene assigned.
- 2 Phosphatidylglycerol dioctadecanoyl <=> Glycerol + Stearoylcardiolipin (B. subtilis) in the cytosol. stearoyl-cardiolipin synthase, no gene assigned.
- 1-Acyl-sn-glycero-3-phosphoglycerol octadecanoyl + H2O <=> H+ + ocdca + Glycerophosphoglycerol in the cytosol. Lysophospholipase L1 (2-acylglycerophosphoglycerol, n-C18:0) (periplasm) (EC 3.1.1.5), no gene assigned.
- H2O + phosphatidylethanolamine dioctadecanoyl <=> 3 H+ + ocdca + L-2-Lysophosphatidylethanolamine in the cytosol. Phospholipase A2 (phosphatidylethanolamine, n-C18:0) (periplasm) (EC 3.1.1.4), no gene assigned.
- H2O + H+ + L-2-Lysophosphatidylethanolamine => Glycerophosphoethanolamine + ocdca in the cytosol. Lysophospholipase L1 (2-acylglycerophosphoethanolamine, n-C18:0) (periplasm) (EC 3.1.1.5), no gene assigned.
- 1-Acyl-sn-glycero-3-phosphoglycerol tetradec-7-enoyl + H2O <=> H+ + Glycerophosphoglycerol + tetradecenoate in the cytosol. Lysophospholipase L1 (2-acylglycerophosphoglycerol, n-C14:1) (periplasm) (EC 3.1.1.5), no gene assigned.
- 2-Acyl-sn-glycero-3-phosphoglycerol tetradecanoyl + H2O <=> H+ + Glycerophosphoglycerol + Myristic acid in the cytosol. Lysophospholipase L2 (2-acylglycerophosphoglycerol, n-C14:0) (EC 3.1.1.5), no gene assigned.
- 1-Acyl-sn-glycero-3-phosphoglycerol tetradecanoyl + H2O <=> H+ + Glycerophosphoglycerol + Myristic acid in the cytosol. Lysophospholipase L1 (2-acylglycerophosphoglycerol, n-C14:0) (periplasm) (EC 3.1.1.5), no gene assigned.
- ATP + ACP + tetradecenoate => Tetradecenoyl-ACP + PPi + AMP + 2 H+ in the cytosol. acyl-[acyl-carrier-protein] synthetase  (n-C14:1) (EC 6.2.1.20), no gene assigned.
- ATP + CoA + octadecenoate => Octadecenoyl-CoA + PPi + AMP in the cytosol. fatty-acid--CoA ligase (octadecenoate), no gene assigned.
- 1-dodecanoyl-sn-glycerol 3-phosphate + H2O <=> H+ + Glycerol-3-phosphate + ddca in the cytosol. Lysophospholipase L1 (2-acylglycerophosphotidate, n-C12:0) (periplasm) (EC 3.1.1.5), no gene assigned.
- CDP-1,2-didodecanoylglycerol + Glycerol-3-phosphate <=> CMP + Phosphatidylglycerophosphate didodecanoyl in the cytosol. Phosphatidylglycerol synthase (n-C12:0) (EC 2.7.8.5), no gene assigned.